iCN718 strain model 470.1295: Valine, leucine and isoleucine biosynthesis
Organism: Acinetobacter baumannii strain 470.1295
14 reactions and 15 genes.

1. Leucine transaminase, EC 2.6.1.42, 2.6.1.6, 2.6.1.67
   2-Oxoglutarate + L-Leucine <=> 4-Methyl-2-oxopentanoate + L-Glutamate  (cytosol)
   Genes: ABAYE0577

2. Isoleucine transaminase, EC 2.6.1.42
   2-Oxoglutarate + L-Isoleucine <=> (S)-3-Methyl-2-oxopentanoate + L-Glutamate  (cytosol)
   Genes: ABAYE0577

3. Ketol-acid reductoisomerase (2,3-dihydroxy-3-methylbutanoate), EC 1.1.1.383, 1.1.1.86
   (S)-2-Acetolactate + H+ + NADPH => (R)-2,3-Dihydroxy-3-methylbutanoate + NADP+  (cytosol)
   Genes: ABAYE3238

4. Dihydroxy-acid dehydratase (2,3-dihydroxy-3-methylbutanoate), EC 4.2.1.9
   (R)-2,3-Dihydroxy-3-methylbutanoate => 3-Methyl-2-oxobutanoate + H2O  (cytosol)
   Genes: ABAYE0023 or ABAYE1724 or ABAYE1781

5. 2-isopropylmalate synthase, EC 2.3.3.13
   3-Methyl-2-oxobutanoate + Acetyl-CoA + H2O <=> 3-Carboxy-3-hydroxy-4-methylpentanoate + CoA + H+  (cytosol)
   Genes: ABAYE3292

6. IP3DH
   3-Carboxy-3-hydroxy-4-methylpentanoate <=> 3-Carboxy-2-hydroxy-4-methylpentanoate + H2O  (cytosol)
   Genes: ABAYE3359 and ABAYE3360

7. 3-isopropylmalate dehydrogenase, EC 1.1.1.85
   3-Carboxy-2-hydroxy-4-methylpentanoate + NAD+ => 3-Carboxy-4-methyl-2-oxopentanoate + H+ + NADH  (cytosol)
   Genes: ABAYE3357

8. 2-Oxo-4-methyl-3-carboxypentanoate decarboxylation, EC 1.1.1.85
   3-Carboxy-4-methyl-2-oxopentanoate + H+ => 4-Methyl-2-oxopentanoate + CO2  (cytosol)

9. 2-aceto-2-hydroxybutanoate synthase, EC 2.2.1.6
   2-Oxobutanoate + H+ + Pyruvate => (S)-2-Aceto-2-hydroxybutanoate + CO2  (cytosol)
   Genes: ABAYE2836 or (ABAYE3239 and ABAYE3240)

10. Ketol-acid reductoisomerase (2-Acetolactate), EC 1.1.1.86
   (S)-2-Aceto-2-hydroxybutanoate + H+ + NADPH => (R)-2,3-Dihydroxy-3-methylpentanoate + NADP+  (cytosol)
   Genes: ABAYE3238

11. Dihydroxy-acid dehydratase (2,3-dihydroxy-3-methylpentanoate), EC 4.2.1.9
   (R)-2,3-Dihydroxy-3-methylpentanoate => (S)-3-Methyl-2-oxopentanoate + H2O  (cytosol)
   Genes: ABAYE0023 or ABAYE1724 or ABAYE1781

12. Leucyl-tRNA synthetase, EC 6.1.1.4
   ATP C10H12N5O13P3 + L-Leucine + TRNA(Leu) => AMP C10H12N5O7P + L-Leucyl-tRNA(Leu) + Diphosphate  (cytosol)
   Genes: ABAYE3244

13. Valyl-tRNA synthetase, EC 6.1.1.9
   ATP C10H12N5O13P3 + TRNA(Val) + L-Valine => AMP C10H12N5O7P + Diphosphate + L-Valyl-tRNA(Val)  (cytosol)
   Genes: ABAYE0740

14. Isoleucyl-tRNA synthetase, EC 6.1.1.5
   ATP C10H12N5O13P3 + L-Isoleucine + TRNA(Ile) => AMP C10H12N5O7P + L-Isoleucyl-tRNA(Ile) + Diphosphate  (cytosol)
   Genes: ABAYE3852

Genes: ABAYE3292, ABAYE0577, ABAYE3238, ABAYE0023, ABAYE1724, ABAYE1781, ABAYE2836, ABAYE3239, ABAYE3240, ABAYE3357, ABAYE3244, ABAYE0740, ABAYE3852, ABAYE3359, ABAYE3360